Pathway: Mannose type O-glycan biosynthesis - Corynebacterium ulcerans 05146
KEGG pathway cuz00515
Organism: Corynebacterium ulcerans 05146 (Prokaryotes > Bacteria > Actinomycetota > Corynebacterium)
Projected from a reference pathway through KEGG orthologs, so not all of it need apply to this organism.
Only part of this genome's gene assignments is listed here.
Class: Metabolism > Glycan biosynthesis and metabolism

Biosynthesis of mammalian O-mannosyl glycans is initiated by the transfer of mannose from mannose-P-Dol to serine or threonine residue, followed by extensions with N-acetylglucosamine (GlcNAc) and galactose (Gal) to generate core M1, M2 and M3 glycans. Core M1 and M2 glycans can then be further attached by fucose residues, sialic acid terminals and sulfatded glucuroinc acid terminals. Core M3 glycan is involved in the synthesis of alpha-dystroglycan, a heavily glycosylated protein found in muscle and brain tissues. Core M3 glycan contains a tandem repeat of ribitol 5-phosphate (Rbo5P) and -alpha3-GlcA-beta3-Xyl- repeating structures. Defects of genes encoding core glycans and modified core M3 glycans are associated with various congenital diseases, such as muscular dystrophies caused by reduced O-mannosylation of alpha-dystroglycan in skeletal muscles.

Reactions:
- Dolichyl phosphate D-mannose + [Protein]-L-serine => (Man)1 (Ser/Thr)1. Dolichyl phosphate D-mannose + [Protein]-L-serine <=> Dolichyl phosphate + G13027 (R07620, EC 2.4.1.109). Catalysed by dolichyl-phosphate-mannose-protein mannosyltransferase: Cul05146_0775.
